One subsystem of 1118054.3 (emmamglass/ProbioticsAndWomensHealth), a genome-scale metabolic model of Brevibacillus massiliensis: 9 reactions and 14 genes.
The model file names no subsystems; reactions are grouped by the subsystem or pathway that their identifiers have in BiGG, VMH, KEGG or MetaCyc, so a group may be only a fragment of its pathway.
Identifiers like bagr:BA6348_12760 are KEGG genes, often of other species, which seem to stand in for this genome's matching genes.

reaction | equation | compartment | EC | gene rule | PMID
(5-Glutamyl)-peptide:amino-acid 5-glutamyltransferase | R-S-Glutathione + H2O <-> R-S-Cysteinylglycine + L-Glutamate | cytosol | 2.3.2.2 | bagr:BA6348_12760 or bagr:BA6348_25795 or tum:CBW65_03350 | -
Glutathione Gamma-Glutamylaminopeptidase | H2O + GSH <-> L-Glutamate + Cys-Gly | cytosol | 2.3.2.2, 3.4.19.13 | bagr:BA6348_12760 or bagr:BA6348_25795 or tum:CBW65_03350 | -
L-cysteinylglycine dipeptidase | Cys-Gly + H2O <-> Glycine + L-Cysteine | cytosol | 3.4.11.1, 3.4.11.2, 3.4.11.23 | tid:Thein_1728 or nco:AAW31_09975 or bagr:BA6348_07740 or srh:BAY15_2969 | -
Cytosol Aminopeptidase | R-S-Cysteinylglycine + H2O <-> R-S-Alanine + Glycine | cytosol | 3.4.11.1, 3.4.11.2, 3.4.11.23 | tid:Thein_1728 or nco:AAW31_09975 or bagr:BA6348_07740 or srh:BAY15_2969 | -
Glutathione Synthase | gamma-Glutamylcysteine + ATP + Glycine -> ADP + Phosphate + GSH + H+ | cytosol | 6.3.2.3 | splb:SFPGR_06210 | -
Glutathione:L-Amino-Acid 5-Glutamyltransferase | L-Amino acid + GSH <-> (5-L-Glutamyl)-L-amino acid + Cys-Gly | cytosol | 2.3.2.2 | bagr:BA6348_12760 or bagr:BA6348_25795 or tum:CBW65_03350 | -
GLUTATHIONE PEROXIDASE 6 | H2O2 + 2 GSH -> 2 H2O + Oxidized glutathione | cytosol | 1.11.1.9 | vgo:GJW-30_1_03469 | -
S-adenosylmethioninamine:cadaverine 3-aminopropyltransferase | Cadaverine + S-Adenosylmethioninamine <-> Aminopropylcadaverine + H+ + 5-Methylthioadenosine | cytosol | 2.5.1.16 | bbe:BBR47_55080 or pasa:BAOM_0632 or aamy:GFC30_2061 or pasa:BAOM_3194 | -
Isocitrate Dehydrogenase (Nadp+) | NADP + Isocitrate -> NADPH + CO2 + 2-Oxoglutarate | cytosol | 1.1.1.42 | bagr:BA6348_22000 | -

Subsystem: Glutathione metabolism